A KEGG organism pathway
Organism: Acinetobacter sp. TTH0-4 (Prokaryotes > Bacteria > other Gammaproteobacteria > Acinetobacter)
The steps and any description are KEGG's general ones. This genome's genes are matched to them by orthology.
Only part of this genome's gene assignments is listed here.

## Reactions
- Chloroacetaldehyde => Chloroacetic acid. Chloroacetaldehyde + NAD+ + H2O <=> Chloroacetic acid + NADH + H+ (R05286, EC 1.2.1.3). Catalysed by aldehyde dehydrogenase (NAD+): AMQ28_01610.
- trans-3-Chloro-2-propene-1-ol => trans-3-Chloroallyl aldehyde. trans-3-Chloro-2-propene-1-ol + NAD+ <=> trans-3-Chloroallyl aldehyde + NADH + H+ (R05233, EC 1.1.1.1). Catalysed by S-(hydroxymethyl)glutathione dehydrogenase / alcohol dehydrogenase: AMQ28_00445; alcohol dehydrogenase, propanol-preferring: AMQ28_07090.
- trans-3-Chloroallyl aldehyde => trans-3-Chloroacrylic acid. trans-3-Chloroallyl aldehyde + H2O <=> trans-3-Chloroacrylic acid + 2 H+ (R05237, EC 1.2.1.3). Catalysed by aldehyde dehydrogenase (NAD+): AMQ28_01610.
- cis-3-Chloro-2-propene-1-ol => cis-3-Chloroallyl aldehyde. cis-3-Chloro-2-propene-1-ol + NAD+ <=> cis-3-Chloroallyl aldehyde + NADH + H+ (R05234, EC 1.1.1.1). Catalysed by S-(hydroxymethyl)glutathione dehydrogenase / alcohol dehydrogenase: AMQ28_00445; alcohol dehydrogenase, propanol-preferring: AMQ28_07090.
- cis-3-Chloroallyl aldehyde => cis-3-Chloroacrylic acid. cis-3-Chloroallyl aldehyde + H2O <=> cis-3-Chloroacrylic acid + 2 H+ (R05238, EC 1.2.1.3). Catalysed by aldehyde dehydrogenase (NAD+): AMQ28_01610.

Name of this pathway: Chloroalkane and chloroalkene degradation - Acinetobacter sp. TTH0-4
KEGG pathway att00625
Class: Metabolism > Xenobiotics biodegradation and metabolism
